# alpha-Linolenic acid metabolism - Acinetobacter sp. NyZ410
KEGG pathway acny00592
Organism: Acinetobacter sp. NyZ410 (Prokaryotes > Bacteria > other Gammaproteobacteria > Acinetobacter)
Derived from the reference map by orthology, which does not show that the pathway is active here.
Only part of this genome's gene assignments is listed here.
Class: Metabolism > Lipid metabolism

Reactions:
* 3-Oxo-OPC8-CoA => OPC6-CoA. OPC6-CoA + Acetyl-CoA <=> CoA + 3-Oxo-OPC8-CoA (R07891, EC 2.3.1.16). Catalysed by acetyl-CoA acyltransferase: fadA (MTO68_01345).
* 3-Oxo-OPC6-CoA => OPC4-CoA. OPC4-CoA + Acetyl-CoA <=> CoA + 3-Oxo-OPC6-CoA (R07895, EC 2.3.1.16). Catalysed by acetyl-CoA acyltransferase: fadA.
* 3-Oxo-OPC4-CoA => (+)-7-Isojasmonic acid CoA. (+)-7-Isojasmonic acid CoA + Acetyl-CoA <=> CoA + 3-Oxo-OPC4-CoA (R07899, EC 2.3.1.16). Catalysed by acetyl-CoA acyltransferase: fadA.
